SRR9220342.asm1 (Gibbons-Lab/2021_microbiome_course_data): Transport (part 2 of 2)
Organism: an organism or community that the file does not name
223 reactions and 257 genes.
The model file names no subsystems; reactions are grouped by the subsystem or pathway that their identifiers have in BiGG, VMH, KEGG or MetaCyc, so a group may be only a fragment of its pathway.

114. Lipoate transport via proton symport (LIPOPBt)
   H+ [extracellular space] + Lipoate [extracellular space] → H+ [cytosol] + Lipoate [cytosol]
   Genes: k141_77_98

115. Laminoribiose transport via ABC-transporter (LMN2abc)
   ATP [cytosol] + H2O [cytosol] + Laminaribiose [extracellular space] → ADP [cytosol] + H+ [cytosol] + Laminaribiose [cytosol] + Phosphate [cytosol]
   Genes: (k141_153_5 and k141_31_49) or (k141_84_10 and k141_84_11 and k141_84_9)

116. Tripeptide transport (LYSGLUGLYtr)
   ATP [cytosol] + H2O [cytosol] + Lysine-glutamine-glycine tripeptide [extracellular space] → ADP [cytosol] + H+ [cytosol] + Lysine-glutamine-glycine tripeptide [cytosol] + Phosphate [cytosol]
   Genes: k141_187_331

117. L lysine transport out via proton antiport reversible (LYSt3r)
   H+ [extracellular space] + L-Lysine [cytosol] → H+ [cytosol] + L-Lysine [extracellular space]
   Genes: k141_195_62 or k141_61_61

118. MALTHPabc
   ATP [cytosol] + H2O [cytosol] + Maltoheptaose [extracellular space] → ADP [cytosol] + H+ [cytosol] + Maltoheptaose [cytosol] + Phosphate [cytosol]
   Genes: k141_31_68 and k141_31_74

119. Maltohexaose transport via ABC system (MALTHXabc)
   ATP [cytosol] + H2O [cytosol] + Maltohexaose [extracellular space] → ADP [cytosol] + H+ [cytosol] + Maltohexaose [cytosol] + Phosphate [cytosol]
   Genes: k141_31_74 and k141_84_10 and k141_84_9

120. Maltotriose transport via ABC system (MALTTRabc), EC 3.6.3
   ATP [cytosol] + H2O [cytosol] + Maltotriose [extracellular space] → ADP [cytosol] + H+ [cytosol] + Maltotriose [cytosol] + Phosphate [cytosol]
   Genes: (k141_84_11 and k141_84_9) or (k141_31_74 and k141_84_10 and k141_84_9) or (k141_84_10 and k141_84_11 and k141_84_9)

121. Maltose transport via ABC system (MALTabc), EC 3.6.3.19
   ATP [cytosol] + H2O [cytosol] + Maltose [extracellular space] → ADP [cytosol] + H+ [cytosol] + Maltose [cytosol] + Phosphate [cytosol]
   Genes: k141_31_68 or k141_31_74 or k141_84_9 or (k141_124_112 and k141_84_10) or (k141_31_68 and k141_31_74) or (k141_84_10 and k141_84_9) or (k141_84_11 and k141_84_9) or (k141_124_111 and k141_124_113 and k141_84_9) or (k141_84_10 and k141_84_11 and k141_84_9)

122. Maltose transport via PEP:Pyr PTS (MALTpts)
   Maltose [extracellular space] + Phosphoenolpyruvate [cytosol] → Maltose 6'-phosphate [cytosol] + Pyruvate [cytosol]
   Genes: (k141_109_18 and k141_65_88) or (k141_163_2 and k141_65_87) or (k141_163_2 and k141_207_60 and k141_65_88)

123. L malate reversible transport via proton symport (MALt2r)
   H+ [extracellular space] + L-Malate [extracellular space] → H+ [cytosol] + L-Malate [cytosol]
   Genes: k141_176_6 or k141_187_259 or k141_52_5

124. Namalate symporter (MALt4)
   L-Malate [extracellular space] + Sodium [extracellular space] → L-Malate [cytosol] + Sodium [cytosol]
   Genes: k141_187_259

125. Na+/malate symporter (MALt5)
   L-Malate [extracellular space] + Sodium [extracellular space] → L-Malate [periplasm] + Sodium [periplasm]
   Genes: k141_187_259

126. D-mannose transport via PEP:Pyr PTS (MANpts)
   D-Mannose [extracellular space] + Phosphoenolpyruvate [cytosol] → D-Mannose 6-phosphate [cytosol] + Pyruvate [cytosol]
   Genes: k141_162_66 or (k141_148_87 and k141_148_88) or (k141_162_64 and k141_187_144) or (k141_187_144 and k141_65_88) or (k141_187_145 and k141_65_88) or (k141_187_146 and k141_65_88) or (k141_243_87 and k141_65_88) or (k141_148_87 and k141_148_88 and k141_162_130) or (k141_162_63 and k141_187_144 and k141_201_26) or (k141_162_64 and k141_187_144 and k141_201_27) or (k141_207_60 and k141_243_87 and k141_65_88) or (k141_162_64 and k141_187_144 and k141_187_146 and k141_201_27)

127. Melibiose transport via ABC system (import) (MELIBabc)
   ATP [cytosol] + H2O [cytosol] + Melibiose [extracellular space] → ADP [cytosol] + H+ [cytosol] + Melibiose [cytosol] + Phosphate [cytosol]
   Genes: k141_84_10 and k141_84_11 and k141_84_9

128. D-methionine transport via ABC system (METDabc)
   ATP [cytosol] + H2O [cytosol] + D-Methionine [extracellular space] → ADP [cytosol] + H+ [cytosol] + D-Methionine [cytosol] + Phosphate [cytosol]
   Genes: (k141_155_6 and k141_155_7) or (k141_109_51 and k141_155_6 and k141_155_7) or (k141_10_62 and k141_187_51 and k141_187_52) or (k141_155_5 and k141_155_6 and k141_155_7)

129. L-Methionine S-oxide transport via ABC system (METSOX1abc)
   ATP [cytosol] + H2O [cytosol] + L-Methionine Sulfoxide [extracellular space] → ADP [cytosol] + H+ [cytosol] + L-Methionine Sulfoxide [cytosol] + Phosphate [cytosol]
   Genes: k141_155_6 or (k141_155_5 and k141_155_6)

130. L-Methionine R-oxide transport via ABC system (METSOX2abc)
   ATP [cytosol] + H2O [cytosol] + L-methionine-R-sulfoxide [extracellular space] → ADP [cytosol] + H+ [cytosol] + L-methionine-R-sulfoxide [cytosol] + Phosphate [cytosol]
   Genes: k141_155_6 or (k141_155_5 and k141_155_6)

131. L methionine R oxide transport via ABC system (METSRabc)
   ATP [cytosol] + H2O [cytosol] + L methionine R oxide [extracellular space] → ADP [cytosol] + H+ [cytosol] + L methionine R oxide [cytosol] + Phosphate [cytosol]
   Genes: (k141_10_62 and k141_187_51 and k141_187_52) or (k141_155_5 and k141_155_6 and k141_155_7)

132. L methionine S oxide transport via ABC system (METSabc)
   ATP [cytosol] + H2O [cytosol] + L Methionine S oxide [extracellular space] → ADP [cytosol] + H+ [cytosol] + L Methionine S oxide [cytosol] + Phosphate [cytosol]
   Genes: (k141_10_62 and k141_187_51 and k141_187_52) or (k141_155_5 and k141_155_6 and k141_155_7)

133. L-methionine transport via ABC system (METabc)
   ATP [cytosol] + H2O [cytosol] + L-Methionine [extracellular space] → ADP [cytosol] + H+ [cytosol] + L-Methionine [cytosol] + Phosphate [cytosol]
   Genes: k141_110_49 or k141_155_6 or k141_187_51 or k141_187_52 or k141_236_38 or (k141_155_5 and k141_155_6) or (k141_155_6 and k141_155_7) or (k141_109_51 and k141_155_6 and k141_155_7) or (k141_10_62 and k141_187_51 and k141_187_52) or (k141_155_5 and k141_155_6 and k141_155_7)

134. Mannitol transport via PEP:Pyr PTS (MNLpts)
   D-Mannitol [extracellular space] + Phosphoenolpyruvate [cytosol] → D-Mannitol 1-phosphate [cytosol] + Pyruvate [cytosol]
   Genes: (k141_117_64 and k141_243_85) or (k141_117_64 and k141_65_88) or (k141_117_129 and k141_117_64 and k141_243_85 and k141_65_88)

135. Methanesulfonate transport via ABC system (MSO3abc)
   ATP [cytosol] + H2O [cytosol] + Methanesulfonate [extracellular space] → ADP [cytosol] + H+ [cytosol] + Methanesulfonate [cytosol] + Phosphate [cytosol]
   Genes: k141_103_60 and k141_110_64

136. NADH: quinone oxidoreductas, NQR-type (NADHNQR)
   4 H+ [cytosol] + Sodium [cytosol] + Nicotinamide adenine dinucleotide - reduced [cytosol] + Ubiquinone-8 [cytosol] → 3 H+ [periplasm] + Sodium [periplasm] + Nicotinamide adenine dinucleotide [cytosol] + Ubiquinol-8 [cytosol]
   Genes: k141_187_334

137. Sodium proton antiporter (H:NA is 2) (NAt3_2)
   2 H+ [extracellular space] + Sodium [cytosol] → 2 H+ [cytosol] + Sodium [extracellular space]
   Genes: k141_10_30 or k141_124_14 or (k141_124_14 and k141_183_25)

138. Nitrate transport in via proton symport (NO3t2)
   H+ [extracellular space] + Nitrate [extracellular space] → H+ [cytosol] + Nitrate [cytosol]
   Genes: k141_136_42 or k141_65_18

139. Octadecanoate transport via proton symport (OCDCAt2pp)
   H+ [periplasm] + Octadecanoate (n-C18:0) [periplasm] → H+ [cytosol] + Octadecanoate (n-C18:0) [cytosol]
   Genes: k141_10_102

140. Octadecenoate transport via proton symport (OCDCEAt2pp)
   H+ [periplasm] + Octadecenoate (n-C18:1) [periplasm] → H+ [cytosol] + Octadecenoate (n-C18:1) [cytosol]
   Genes: k141_10_102

141. L phenylalanine reversible transport via proton symport (PHEt2r)
   H+ [extracellular space] + L-Phenylalanine [extracellular space] → H+ [cytosol] + L-Phenylalanine [cytosol]
   Genes: k141_52_78 or k141_77_227

142. Phosphate transport via ABC system (PIabc), EC 3.6.3.27
   ATP [cytosol] + H2O [cytosol] + Phosphate [extracellular space] → ADP [cytosol] + H+ [cytosol] + 2 Phosphate [cytosol]
   Genes: k141_124_87 or k141_30_24 or k141_30_25 or k141_30_26 or k141_33_77 or (k141_124_87 and k141_30_26) or (k141_236_39 and k141_30_26) or (k141_30_24 and k141_30_26) or (k141_30_25 and k141_30_26) or (k141_124_87 and k141_30_24 and k141_30_26) or (k141_30_24 and k141_30_25 and k141_30_26)

143. Diphosphate transport in via ABC system (PPIabc)
   ATP [cytosol] + H2O [cytosol] + Diphosphate [extracellular space] → ADP [cytosol] + H+ [cytosol] + Phosphate [cytosol] + Diphosphate [cytosol]
   Genes: k141_124_87 and k141_30_26

144. Diphosphate transporter, (PPItex)
   H+ [extracellular space] + Diphosphate [extracellular space] → H+ [cytosol] + Diphosphate [cytosol]
   Genes: k141_33_77

145. Tripeptide Opp3 transport (PROHISGLUtr)
   ATP [cytosol] + H2O [cytosol] + Proline-histidine-glutamine tripeptide [extracellular space] → ADP [cytosol] + H+ [cytosol] + Phosphate [cytosol] + Proline-histidine-glutamine tripeptide [cytosol]
   Genes: k141_153_5 and k141_153_6 and k141_153_7 and k141_153_8 and k141_236_58

146. L-proline transport via ABC system (PROabc)
   ATP [cytosol] + H2O [cytosol] + L-Proline [extracellular space] → ADP [cytosol] + H+ [cytosol] + Phosphate [cytosol] + L-Proline [cytosol]
   Genes: k141_110_49 or k141_118_10 or k141_187_51 or k141_187_52 or k141_236_38 or k141_55_7 or (k141_118_10 and k141_118_11) or (k141_60_6 and k141_60_7)

147. Putrescine transport via ABC system (PTRCabc), EC 3.6.3.31
   ATP [cytosol] + H2O [cytosol] + Putrescine [extracellular space] → ADP [cytosol] + H+ [cytosol] + Phosphate [cytosol] + Putrescine [cytosol]
   Genes: k141_207_33 or k141_236_86 or k141_32_33 or (k141_207_33 and k141_207_35 and k141_207_36) or (k141_207_33 and k141_207_34 and k141_207_35 and k141_236_85) or (k141_207_33 and k141_207_35 and k141_207_36 and k141_236_87) or (k141_207_36 and k141_236_86 and k141_236_87 and k141_236_88)

148. Agmatine/putrescine antiporter (periplasm) (AGMPTRCtpp)
   Agmatine [periplasm] + Putrescine [cytosol] ⇌ Agmatine [cytosol] + Putrescine [periplasm]
   Genes: k141_93_184

149. Riboflavin transport in via proton symport (RIBFLVt2)
   H+ [extracellular space] + Riboflavin C17H20N4O6 [extracellular space] → H+ [cytosol] + Riboflavin C17H20N4O6 [cytosol]
   Genes: k141_61_69

150. L-rhamnose transport (ATP-dependent) (RMNabc)
   ATP [cytosol] + H2O [cytosol] + L-Rhamnose [extracellular space] → ADP [cytosol] + H+ [cytosol] + Phosphate [cytosol] + L-Rhamnose [cytosol]
   Genes: k141_117_3 and k141_117_4 and k141_153_7

151. Salicin transport via PEP:Pyr PTS (SALCpts)
   Phosphoenolpyruvate [cytosol] + Salicin [extracellular space] → Pyruvate [cytosol] + Salicin 6-phosphate [cytosol]
   Genes: k141_65_88 or (k141_21_6 and k141_65_88)

152. SALCt
   Salicylate [extracellular space] ⇌ Salicylate [cytosol]

153. Tripeptide transport (SERGLUGLNtr)
   ATP [cytosol] + H2O [cytosol] + Serine-glutamine-glycine tripeptide [extracellular space] → ADP [cytosol] + H+ [cytosol] + Phosphate [cytosol] + Serine-glutamine-glycine tripeptide [cytosol]
   Genes: k141_187_331 or (k141_153_5 and k141_153_6 and k141_153_7 and k141_153_8 and k141_236_58)

154. L-serine transport via ABC system (periplasm) (SERabcpp)
   ATP [cytosol] + H2O [cytosol] + L-Serine [periplasm] → ADP [cytosol] + H+ [cytosol] + Phosphate [cytosol] + L-Serine [cytosol]
   Genes: k141_103_23 and k141_124_116 and k141_124_117 and k141_124_118

155. L serine reversible transport via proton symport (SERt2r)
   H+ [extracellular space] + L-Serine [extracellular space] → H+ [cytosol] + L-Serine [cytosol]
   Genes: k141_143_69 or k141_195_32 or k141_243_98 or k141_52_78

156. SKMt2
   H+ [extracellular space] + Shikimate [extracellular space] → H+ [cytosol] + Shikimate [cytosol]
   Genes: k141_176_11

157. Siderophore Mediated Iron Acquisition: Staphyloferrin B transport via ABC (SMIA2abc)
   ATP [cytosol] + H2O [cytosol] + Iron bound extracellular staphyloferrin A [extracellular space] → ADP [cytosol] + Fe2+ [cytosol] + H+ [cytosol] + Phosphate [cytosol] + Staphyloferrin A [cytosol]
   Genes: k141_49_11 and k141_49_12 and k141_49_13 and k141_93_171

158. Siderophore Mediated Iron Acquisition: Staphyloferrin A export (SMIA1Eabc)
   ATP [cytosol] + H2O [cytosol] + Staphyloferrin A [cytosol] → ADP [cytosol] + H+ [cytosol] + Phosphate [cytosol] + Staphyloferrin A [extracellular space]
   Genes: k141_93_169 and k141_93_170 and k141_93_171

159. Sulfate transport in via proton symport (SO4t2)
   H+ [extracellular space] + Sulfate [extracellular space] → H+ [cytosol] + Sulfate [cytosol]
   Genes: k141_136_23

160. Spermidine transport via ABC system (SPMDabc), EC 3.6.3.31
   ATP [cytosol] + H2O [cytosol] + Spermidine [extracellular space] → ADP [cytosol] + H+ [cytosol] + Phosphate [cytosol] + Spermidine [cytosol]
   Genes: k141_207_33 or k141_207_35 or (k141_207_33 and k141_207_35 and k141_207_36) or (k141_207_33 and k141_207_34 and k141_207_35 and k141_236_85) or (k141_207_33 and k141_207_35 and k141_207_36 and k141_236_87) or (k141_207_36 and k141_236_86 and k141_236_87 and k141_236_88)

161. Sucrose ABC transporter (periplasm) (SUCRabcpp_syn)
   ATP [cytosol] + H2O [cytosol] + Sucrose [periplasm] → ADP [cytosol] + H+ [cytosol] + Phosphate [cytosol] + Sucrose [cytosol]
   Genes: k141_31_74 and k141_84_10

162. Sucrose transport via PEP:Pyr PTS (SUCpts)
   Phosphoenolpyruvate [cytosol] + Sucrose [extracellular space] → Pyruvate [cytosol] + Sucrose 6-phosphate [cytosol]
   Genes: k141_52_110 or k141_65_88 or (k141_21_6 and k141_65_88) or (k141_65_76 and k141_65_88)

163. Sulfoacetate transport via ABC system (SULAabc)
   ATP [cytosol] + H2O [cytosol] + Sulfoacetate [extracellular space] → ADP [cytosol] + H+ [cytosol] + Phosphate [cytosol] + Sulfoacetate [cytosol]
   Genes: k141_103_60 and k141_110_64

164. Sulfate transport via ABC system (SULabc), EC 3.6.3.25
   ATP [cytosol] + H2O [cytosol] + Sulfate [extracellular space] → ADP [cytosol] + H+ [cytosol] + Phosphate [cytosol] + Sulfate [cytosol]
   Genes: k141_65_83 or (k141_65_82 and k141_77_184) or (k141_65_82 and k141_93_4) or (k141_77_184 and k141_93_5) or (k141_93_4 and k141_93_5) or (k141_148_49 and k141_65_81 and k141_65_82 and k141_65_83)

165. Sulfur diffusion (St)
   Sulfur [extracellular space] ⇌ Sulfur [cytosol]
   Genes: none (spontaneous)

166. Tartrate/succinate antiporter (TARTRt7)
   Succinate [cytosol] + L-tartrate [extracellular space] ⇌ Succinate [extracellular space] + L-tartrate [cytosol]
   Genes: k141_243_22

167. Taurine transport via ABC system (TAURabc), EC 3.6.3.36
   ATP [cytosol] + H2O [cytosol] + Taurine [extracellular space] → ADP [cytosol] + H+ [cytosol] + Phosphate [cytosol] + Taurine [cytosol]
   Genes: k141_103_59 or k141_103_60 or k141_103_61 or (k141_103_60 and k141_110_64) or (k141_110_62 and k141_110_64 and k141_110_65)

168. Thymidine transport in via proton symport (THMDt2)
   H+ [extracellular space] + Thymidine [extracellular space] → H+ [cytosol] + Thymidine [cytosol]
   Genes: k141_109_75 or k141_243_93 or k141_27_29

169. Thiamine transport via ABC system (THMabc)
   ATP [cytosol] + H2O [cytosol] + Thiamin [extracellular space] → ADP [cytosol] + H+ [cytosol] + Phosphate [cytosol] + Thiamin [cytosol]
   Genes: k141_236_49

170. L threonine reversible transport via proton symport (THRt2r)
   H+ [extracellular space] + L-Threonine [extracellular space] → H+ [cytosol] + L-Threonine [cytosol]
   Genes: k141_52_78

171. Trehalose  transport via ABC system (TREabc)
   ATP [cytosol] + H2O [cytosol] + Trehalose [extracellular space] → ADP [cytosol] + H+ [cytosol] + Phosphate [cytosol] + Trehalose [cytosol]
   Genes: (k141_31_68 and k141_31_74) or (k141_84_11 and k141_84_9)

172. Trehalose transport via PEP:Pyr PTS (TREpts), EC 2.7.1.69
   Phosphoenolpyruvate [cytosol] + Trehalose [extracellular space] → Pyruvate [cytosol] + Alpha,alpha'-Trehalose 6-phosphate [cytosol]
   Genes: (k141_163_2 and k141_207_60) or (k141_21_6 and k141_65_88) or (k141_52_110 and k141_65_88)

173. L tryptophan reversible transport via proton symport (TRPt2r)
   H+ [extracellular space] + L-Tryptophan [extracellular space] → H+ [cytosol] + L-Tryptophan [cytosol]
   Genes: k141_52_78 or k141_77_227

174. Thiosulfate permease (TSULP)
   H+ [extracellular space] + Thiosulfate [extracellular space] → H+ [cytosol] + Thiosulfate [cytosol]
   Genes: k141_38_4

175. Thiosulfate transport via ABC system (TSULabc), EC 3.6.3.25
   ATP [cytosol] + H2O [cytosol] + Thiosulfate [extracellular space] → ADP [cytosol] + H+ [cytosol] + Phosphate [cytosol] + Thiosulfate [cytosol]
   Genes: (k141_65_82 and k141_77_184) or (k141_65_82 and k141_93_4) or (k141_77_184 and k141_93_5) or (k141_93_4 and k141_93_5) or (k141_148_49 and k141_65_81 and k141_65_82 and k141_65_83)

176. Tetradecanoate transport via proton symport (TTDCAt2pp)
   H+ [periplasm] + Tetradecanoate (n-C14:0) [periplasm] → H+ [cytosol] + Tetradecanoate (n-C14:0) [cytosol]
   Genes: k141_10_103

177. Tetracyline/H+ Antiport (TTRCYCtm)
   H+ [extracellular space] + Tetracycline [cytosol] → H+ [cytosol] + Tetracycline [extracellular space]
   Genes: k141_207_109

178. L tyrosine reversible transport via proton symport (TYRt2r)
   H+ [extracellular space] + L-Tyrosine [extracellular space] → H+ [cytosol] + L-Tyrosine [cytosol]
   Genes: k141_52_78 or k141_77_227

179. Urate permease (URATEt_1)
   H+ [extracellular space] + Urate [extracellular space] → H+ [cytosol] + Urate [cytosol]
   Genes: k141_61_28

180. Uracil transport in via proton symport (URAt2)
   H+ [extracellular space] + Uracil [extracellular space] → H+ [cytosol] + Uracil [cytosol]
   Genes: k141_207_147 or k141_55_21 or k141_61_28 or k141_65_13 or k141_93_47

181. L-valine transport via ABC system (VALabc)
   ATP [cytosol] + H2O [cytosol] + L-Valine [extracellular space] → ADP [cytosol] + H+ [cytosol] + Phosphate [cytosol] + L-Valine [cytosol]
   Genes: k141_110_49 or k141_187_51 or k141_187_52 or k141_236_38 or (k141_124_116 and k141_124_117 and k141_124_118 and k141_124_119)

182. L valine reversible transport via proton symport (VALt2r)
   H+ [extracellular space] + L-Valine [extracellular space] → H+ [cytosol] + L-Valine [cytosol]
   Genes: k141_103_90

183. Xanthine transport in via proton symport (XANt2)
   H+ [extracellular space] + Xanthine [extracellular space] → H+ [cytosol] + Xanthine [cytosol]
   Genes: k141_117_120 or k141_61_23 or k141_61_28

184. Xylotriose ABC transport (XYL3abc)
   ATP [cytosol] + H2O [cytosol] + Xylotriose [extracellular space] → ADP [cytosol] + H+ [cytosol] + Phosphate [cytosol] + Xylotriose [cytosol]
   Genes: k141_31_49

185. Oligo-xylan ABC transport (XYLANabc)
   ATP [cytosol] + H2O [cytosol] + Xylan (4 backbone units, 1 glcur side chain) [extracellular space] → ADP [cytosol] + H+ [cytosol] + Phosphate [cytosol] + Xylan (4 backbone units, 1 glcur side chain) [cytosol]
   Genes: k141_31_49 or (k141_117_3 and k141_153_7 and k141_153_8 and k141_243_75 and k141_31_50)

186. Xylobiose ABC transport (XYLBabc)
   ATP [cytosol] + H2O [cytosol] + Xylobiose [extracellular space] → ADP [cytosol] + H+ [cytosol] + Phosphate [cytosol] + Xylobiose [cytosol]
   Genes: k141_31_49

187. D-xylose transport via ABC system (XYLabc)
   ATP [cytosol] + H2O [cytosol] + D-Xylose [extracellular space] → ADP [cytosol] + H+ [cytosol] + Phosphate [cytosol] + D-Xylose [cytosol]
   Genes: k141_31_49 or (k141_104_3 and k141_215_25) or (k141_117_3 and k141_153_7 and k141_153_8 and k141_243_75 and k141_31_50)

188. D-xylose transport in via proton symport (XYLt2)
   H+ [extracellular space] + D-Xylose [extracellular space] → H+ [cytosol] + D-Xylose [cytosol]
   Genes: k141_143_26 or k141_61_85

189. Facilitated diffusion (r0963)
   Folate [extracellular space] → Folate [cytosol]
   Genes: k141_61_69

190. Acetoin transport via ABC system (ACTNabc)
   R Acetoin [extracellular space] + ATP [cytosol] + H2O [cytosol] → R Acetoin [cytosol] + ADP [cytosol] + H+ [cytosol] + Phosphate [cytosol]
   Genes: k141_207_42 or (k141_207_42 and k141_236_22)

191. Acetoin efflux  via ABC system (ACTNabc1)
   R Acetoin [cytosol] + ATP [cytosol] + H2O [cytosol] → R Acetoin [extracellular space] + ADP [cytosol] + H+ [cytosol] + Phosphate [cytosol]
   Genes: k141_207_42 and k141_236_22

192. Arginineornithine antiporter (ARGORNt3)
   L-Arginine [extracellular space] + L Ornithine [cytosol] ⇌ L-Arginine [cytosol] + L Ornithine [extracellular space]
   Genes: k141_151_15

193. Ornithine transport in via proton symport (ORNt2)
   H+ [extracellular space] + L Ornithine [extracellular space] → H+ [cytosol] + L Ornithine [cytosol]
   Genes: k141_151_15

194. Cadminum transport out via antiport (CD2t4)
   Cadmium [cytosol] + H+ [extracellular space] + Potassium [extracellular space] → Cadmium [extracellular space] + H+ [cytosol] + Potassium [cytosol]
   Genes: k141_93_17

195. Potassium transport via uniport (facilitated diffusion) (Kt1)
   Potassium [extracellular space] ⇌ Potassium [cytosol]
   Genes: k141_153_12 or k141_82_11

196. NAKtr
   Potassium [cytosol] + Sodium [extracellular space] → Potassium [extracellular space] + Sodium [cytosol]
   Genes: k141_34_15

197. Potassium ABC transporter (Kabc), EC 3.6.3.10, 3.6.3.12
   ATP [cytosol] + H2O [cytosol] + Potassium [extracellular space] → ADP [cytosol] + H+ [cytosol] + Potassium [cytosol] + Phosphate [cytosol]
   Genes: k141_93_80 or k141_93_81 or (k141_93_80 and k141_93_81) or (k141_93_80 and k141_93_81 and k141_93_82)

198. Ammonium transport out via K+ antiport (NH4t4)
   Potassium [cytosol] + Ammonium [extracellular space] → Potassium [extracellular space] + Ammonium [cytosol]
   Genes: k141_34_41

199. Zinc transport out via antiport (ZN2t4)
   H+ [extracellular space] + Potassium [extracellular space] + Zinc [cytosol] → H+ [cytosol] + Potassium [cytosol] + Zinc [extracellular space]
   Genes: k141_93_17

200. Zinc transport via ABC system (ZNabc), EC 3.6.3.5
   ATP [cytosol] + H2O [cytosol] + Zinc [extracellular space] → ADP [cytosol] + H+ [cytosol] + Phosphate [cytosol] + Zinc [cytosol]
   Genes: k141_124_131 or k141_181_7 or k141_187_104 or (k141_181_5 and k141_187_104) or (k141_187_103 and k141_187_104) or (k141_187_104 and k141_187_3) or (k141_181_5 and k141_187_104 and k141_187_105) or (k141_124_138 and k141_124_139 and k141_124_140 and k141_124_141 and k141_237_57)

201. Choline transport via ABC system (CHLabc)
   ATP [cytosol] + Choline [extracellular space] + H2O [cytosol] → ADP [cytosol] + Choline [cytosol] + H+ [cytosol] + Phosphate [cytosol]
   Genes: k141_118_10 or (k141_118_10 and k141_118_11) or (k141_118_10 and k141_118_8) or (k141_118_10 and k141_118_8 and k141_60_7)

202. T00114b (CHLabc_rev)
   ATP [cytosol] + Choline [cytosol] + H2O [cytosol] → ADP [cytosol] + Choline [extracellular space] + H+ [cytosol] + Phosphate [cytosol]
   Genes: k141_118_10

203. Cobalt (Co+2) transport via diffusion (extracellular to cytoplasm) (COBALTt5)
   Co2+ [cytosol] ⇌ Co2+ [extracellular space]
   Genes: k141_148_46 or k141_195_52

204. Cobalt transport via ABC system (COabc)
   ATP [cytosol] + Co2+ [extracellular space] + H2O [cytosol] → ADP [cytosol] + Co2+ [cytosol] + H+ [cytosol] + Phosphate [cytosol]
   Genes: k141_236_49 or k141_243_44 or (k141_61_69 and k141_77_242) or (k141_124_138 and k141_124_139 and k141_124_140 and k141_124_141 and k141_237_57)

205. Copper transport via ABC system (Cuabc), EC 3.6.3.4
   ATP [cytosol] + Copper [extracellular space] + H2O [cytosol] → ADP [cytosol] + Copper [cytosol] + H+ [cytosol] + Phosphate [cytosol]
   Genes: k141_34_9

206. Copper export via ATPase (Cut1), EC 3.6.3.4
   ATP [cytosol] + Copper [cytosol] + H2O [cytosol] → ADP [cytosol] + Copper [extracellular space] + H+ [cytosol] + Phosphate [cytosol]
   Genes: k141_34_9

207. LACLt2
   L-Lactate [extracellular space] ⇌ L-Lactate [cytosol]
   Genes: k141_117_71

208. L LACt3 (L_LACt3)
   H+ [extracellular space] + L-Lactate [cytosol] → H+ [cytosol] + L-Lactate [extracellular space]
   Genes: k141_234_4

209. Malate HNa lactate antiporter (MALt10)
   2 H+ [extracellular space] + L-Lactate [cytosol] + L-Malate [extracellular space] + Sodium [cytosol] → 2 H+ [cytosol] + L-Lactate [extracellular space] + L-Malate [cytosol] + Sodium [extracellular space]
   Genes: k141_183_25

210. Magnesium transport via ABC system (MG2abc), EC 3.6.3.2
   ATP [cytosol] + H2O [cytosol] + Magnesium [extracellular space] → ADP [cytosol] + H+ [cytosol] + Magnesium [cytosol] + Phosphate [cytosol]
   Genes: k141_52_112

211. Magnesium transport in/out via permease (no H+) (MGt5)
   Magnesium [cytosol] ⇌ Magnesium [extracellular space]
   Genes: k141_148_46 or k141_195_52 or k141_35_29

212. Manganese transport via ABC system (MNabc), EC 3.6.3.35
   ATP [cytosol] + H2O [cytosol] + Manganese [extracellular space] → ADP [cytosol] + H+ [cytosol] + Manganese [cytosol] + Phosphate [cytosol]
   Genes: k141_187_104 or k141_84_35 or (k141_181_6 and k141_181_7) or (k141_181_5 and k141_181_8 and k141_93_9) or (k141_181_6 and k141_181_8 and k141_187_104)

213. T0034b (MNabc_rev), EC 3.6.3.35
   ATP [cytosol] + H2O [cytosol] + Manganese [cytosol] → ADP [cytosol] + H+ [cytosol] + Manganese [extracellular space] + Phosphate [cytosol]
   Genes: k141_187_103

214. Manganese transport in via proton symport (MNt2)
   H+ [extracellular space] + Manganese [extracellular space] → H+ [cytosol] + Manganese [cytosol]
   Genes: k141_27_27

215. Mn2t
   2 H+ [extracellular space] + Manganese [cytosol] → 2 H+ [cytosol] + Manganese [extracellular space]
   Genes: k141_27_27

216. Molybdate transport via ABC system (MOBDabc), EC 3.6.3.29
   ATP [cytosol] + H2O [cytosol] + Molybdate [extracellular space] → ADP [cytosol] + H+ [cytosol] + Molybdate [cytosol] + Phosphate [cytosol]
   Genes: k141_93_4 or k141_93_5 or (k141_187_251 and k141_93_5) or (k141_65_82 and k141_77_184) or (k141_65_82 and k141_93_4) or (k141_77_184 and k141_93_5) or (k141_93_4 and k141_93_5) or (k141_93_5 and k141_93_6) or (k141_93_4 and k141_93_5 and k141_93_6)

217. T06232b (MOBDabc_rev), EC 3.6.3.29
   ATP [cytosol] + H2O [cytosol] + Molybdate [cytosol] → ADP [cytosol] + H+ [cytosol] + Molybdate [extracellular space] + Phosphate [cytosol]
   Genes: k141_187_251 and k141_93_5

218. Nickel transport via ABC system (NIabc), EC 3.6.3.24
   ATP [cytosol] + H2O [cytosol] + Nickel [extracellular space] → ADP [cytosol] + H+ [cytosol] + Nickel [cytosol] + Phosphate [cytosol]
   Genes: k141_155_7 or (k141_124_140 and k141_243_75 and k141_31_50) or (k141_124_138 and k141_124_140 and k141_124_141 and k141_236_60) or (k141_124_138 and k141_124_139 and k141_124_140 and k141_124_141 and k141_237_57)

219. Nickel transport in/out via permease(noH+) (NIt5)
   Nickel [cytosol] ⇌ Nickel [extracellular space]
   Genes: k141_195_52

220. Nitrite transport in via proton symport, reversible (NO2t2r)
   H+ [extracellular space] + Nitrite [extracellular space] → H+ [cytosol] + Nitrite [cytosol]
   Genes: k141_124_31 or k141_136_42 or k141_65_18

221. Nitrite transport out via proton antiport (NO2t3)
   H+ [extracellular space] + Nitrite [cytosol] → H+ [cytosol] + Nitrite [extracellular space]
   Genes: k141_124_31

222. D-ribose transport via ABC system (RIBabc), EC 3.6.3.17
   ATP [cytosol] + H2O [cytosol] + D-Ribose [extracellular space] → ADP [cytosol] + H+ [cytosol] + Phosphate [cytosol] + D-Ribose [cytosol]
   Genes: k141_31_68 or (k141_104_3 and k141_104_4) or (k141_31_68 and k141_31_74) or (k141_103_21 and k141_117_30 and k141_215_25) or (k141_104_3 and k141_104_4 and k141_104_5) or (k141_124_111 and k141_124_113 and k141_84_9) or (k141_104_2 and k141_104_3 and k141_104_4 and k141_104_5)

223. D ribose transport out via ABC system (RIBabc1)
   ATP [cytosol] + H2O [cytosol] + D-Ribose [cytosol] → ADP [cytosol] + H+ [cytosol] + Phosphate [cytosol] + D-Ribose [extracellular space]
   Genes: k141_104_2 and k141_104_3 and k141_104_4 and k141_104_5